Biosynthesis of secondary metabolites - Stutzerimonas stutzeri A1501 (part 1 of 3)
KEGG pathway psa01110
Organism: Stutzerimonas stutzeri A1501 (Prokaryotes > Bacteria > other Gammaproteobacteria > Stutzerimonas)
Derived from the reference map by orthology, which does not show that the pathway is active here.
Class: Pathway map

Valine/isoleucine biosynthesis, pyruvate => valine / 2-oxobutanoate => isoleucine (module M00019, complete in this genome)
1. Pyruvate <=> (S)-2-Acetolactate. (S)-2-Acetolactate + CO2 <=> 2 Pyruvate (R00226, EC 2.2.1.6). Catalysed by acetolactate synthase I/II/III large subunit: ilvI (PST_3258); acetolactate synthase I/III small subunit: ilvH (PST_3257).
2. (S)-2-Acetolactate <=> 3-Hydroxy-3-methyl-2-oxobutanoic acid (R05071, EC 1.1.1.86). Catalysed by ketol-acid reductoisomerase: ilvC (PST_3256).
3. 3-Hydroxy-3-methyl-2-oxobutanoic acid <=> (R)-2,3-Dihydroxy-3-methylbutanoate. (R)-2,3-Dihydroxy-3-methylbutanoate + NADP+ <=> 3-Hydroxy-3-methyl-2-oxobutanoic acid + NADPH + H+ (R04440, EC 1.1.1.86). Catalysed by ketol-acid reductoisomerase: ilvC.
- Alternative to steps 2-3: (S)-2-Acetolactate => (R)-2,3-Dihydroxy-3-methylbutanoate. (R)-2,3-Dihydroxy-3-methylbutanoate + NADP+ <=> (S)-2-Acetolactate + NADPH + H+ (R04439, EC 1.1.1.86). Catalysed by ketol-acid reductoisomerase: ilvC.
4. (R)-2,3-Dihydroxy-3-methylbutanoate <=> 3-Methyl-2-oxobutanoic acid. (R)-2,3-Dihydroxy-3-methylbutanoate <=> 3-Methyl-2-oxobutanoic acid + H2O (R04441, EC 4.2.1.9). Catalysed by dihydroxy-acid dehydratase: ilvD (PST_4012).
5. 3-Methyl-2-oxobutanoic acid <=> L-Valine. L-Valine + 2-Oxoglutarate <=> 3-Methyl-2-oxobutanoic acid + L-Glutamate (R01214, EC 2.6.1.42). Catalysed by branched-chain amino acid aminotransferase: ilvE (PST_3850).
6. New starting compound: 2-Oxobutanoate <=> (S)-2-Aceto-2-hydroxybutanoate. Pyruvate + 2-Oxobutanoate <=> (S)-2-Aceto-2-hydroxybutanoate + CO2 (R08648, EC 2.2.1.6). Catalysed by acetolactate synthase I/II/III large subunit: ilvI; acetolactate synthase I/III small subunit: ilvH.
7. (S)-2-Aceto-2-hydroxybutanoate <=> (R)-3-Hydroxy-3-methyl-2-oxopentanoate (R05069, EC 1.1.1.86). Catalysed by ketol-acid reductoisomerase: ilvC.
8. (R)-3-Hydroxy-3-methyl-2-oxopentanoate <=> (R)-2,3-Dihydroxy-3-methylpentanoate. (R)-2,3-Dihydroxy-3-methylpentanoate + NADP+ <=> (R)-3-Hydroxy-3-methyl-2-oxopentanoate + NADPH + H+ (R05068, EC 1.1.1.86). Catalysed by ketol-acid reductoisomerase: ilvC.
9. (R)-2,3-Dihydroxy-3-methylpentanoate <=> (S)-3-Methyl-2-oxopentanoic acid. (R)-2,3-Dihydroxy-3-methylpentanoate <=> (S)-3-Methyl-2-oxopentanoic acid + H2O (R05070, EC 4.2.1.9). Catalysed by dihydroxy-acid dehydratase: ilvD.
10. (S)-3-Methyl-2-oxopentanoic acid <=> L-Isoleucine. L-Isoleucine + 2-Oxoglutarate <=> (S)-3-Methyl-2-oxopentanoic acid + L-Glutamate (R02199, EC 2.6.1.42). Catalysed by branched-chain amino acid aminotransferase: ilvE.

Heme biosynthesis, plants and bacteria, glutamate => heme (module M00121, complete in this genome)
1. L-Glutamate <=> L-Glutamyl-tRNA(Glu). tRNA(Glu) + L-Glutamate + ATP <=> L-Glutamyl-tRNA(Glu) + Diphosphate + AMP (R05578, EC 6.1.1.17). Catalysed by glutamyl-tRNA synthetase: gltX (PST_2996).
2. L-Glutamyl-tRNA(Glu) <=> (S)-4-Amino-5-oxopentanoate. L-Glutamyl-tRNA(Glu) + NADPH + H+ <=> (S)-4-Amino-5-oxopentanoate + tRNA(Glu) + NADP+ (R04109, EC 1.2.1.70). Catalysed by glutamyl-tRNA reductase: hemA (PST_3183).
3. (S)-4-Amino-5-oxopentanoate <=> 5-Aminolevulinate. 5-Aminolevulinate <=> (S)-4-Amino-5-oxopentanoate (R02272, EC 5.4.3.8). Catalysed by glutamate-1-semialdehyde 2,1-aminomutase: hemL (PST_3758).
4. 5-Aminolevulinate <=> Porphobilinogen. 2 5-Aminolevulinate <=> Porphobilinogen + 2 H2O (R00036, EC 4.2.1.24). Catalysed by porphobilinogen synthase: hemB (PST_0540).
5. Porphobilinogen <=> Hydroxymethylbilane. 4 Porphobilinogen + H2O <=> Hydroxymethylbilane + 4 Ammonia (R00084, EC 2.5.1.61). Catalysed by hydroxymethylbilane synthase: hemC (PST_0524).
6. Hydroxymethylbilane <=> Uroporphyrinogen III. Hydroxymethylbilane <=> Uroporphyrinogen III + H2O (R03165, EC 4.2.1.75). Catalysed by uroporphyrinogen-III synthase: hemD (PST_0525).
7. Uroporphyrinogen III <=> Coproporphyrinogen III. Uroporphyrinogen III <=> Coproporphyrinogen III + 4 CO2 (R03197, EC 4.1.1.37). Catalysed by uroporphyrinogen decarboxylase: hemE (PST_0563).
8. Coproporphyrinogen III <=> Protoporphyrinogen IX. Coproporphyrinogen III + Oxygen <=> Protoporphyrinogen IX + 2 CO2 + 2 H2O (R03220, EC 1.3.3.3). Catalysed by coproporphyrinogen III oxidase: hemF (PST_0026). Alternatively: Coproporphyrinogen III + 2 S-Adenosyl-L-methionine <=> Protoporphyrinogen IX + 2 CO2 + 2 L-Methionine + 2 5'-Deoxyadenosine (R06895, EC 1.3.98.3). Catalysed by oxygen-independent coproporphyrinogen III oxidase: PST_1830, PST_1957, PST_2109.
9. Protoporphyrinogen IX => Protoporphyrin. Protoporphyrinogen IX + 3 Acceptor <=> Protoporphyrin + 3 Reduced acceptor (R12605, EC 1.3.99.-). Catalysed by protoporphyrinogen IX oxidase: PST_0754, PST_1852.
10. Protoporphyrin <=> Heme. Protoporphyrin + Fe2+ <=> Heme + 2 H+ (R00310, EC 4.98.1.1). Catalysed by protoporphyrin/coproporphyrin ferrochelatase: hemH (PST_1968).

Riboflavin biosynthesis, plants and bacteria, GTP => riboflavin/FMN/FAD (module M00125, complete in this genome)
1. GTP <=> 2,5-Diamino-6-(5-phospho-D-ribosylamino)pyrimidin-4(3H)-one. GTP + 4 H2O <=> Formate + 2,5-Diamino-6-(5-phospho-D-ribosylamino)pyrimidin-4(3H)-one + 2 Orthophosphate (R00425, EC 3.5.4.25). Catalysed by GTP cyclohydrolase II: ribA (PST_0843); 3,4-dihydroxy 2-butanone 4-phosphate synthase / GTP cyclohydrolase II: ribBA-1 (PST_0837).
2. 2,5-Diamino-6-(5-phospho-D-ribosylamino)pyrimidin-4(3H)-one <=> 5-Amino-6-(5'-phosphoribosylamino)uracil. 2,5-Diamino-6-(5-phospho-D-ribosylamino)pyrimidin-4(3H)-one + H2O <=> 5-Amino-6-(5'-phosphoribosylamino)uracil + Ammonia (R03459, EC 3.5.4.26). Catalysed by diaminohydroxyphosphoribosylaminopyrimidine deaminase / 5-amino-6-(5-phosphoribosylamino)uracil reductase: ribD (PST_0835).
3. 5-Amino-6-(5'-phosphoribosylamino)uracil <=> 5-Amino-6-(5'-phospho-D-ribitylamino)uracil. 5-Amino-6-(5'-phospho-D-ribitylamino)uracil + NADP+ <=> 5-Amino-6-(5'-phosphoribosylamino)uracil + NADPH + H+ (R03458, EC 1.1.1.193). Catalysed by diaminohydroxyphosphoribosylaminopyrimidine deaminase / 5-amino-6-(5-phosphoribosylamino)uracil reductase: ribD.
4. 5-Amino-6-(5'-phospho-D-ribitylamino)uracil <=> 5-Amino-6-(1-D-ribitylamino)uracil. 5-Amino-6-(5'-phospho-D-ribitylamino)uracil + H2O <=> 5-Amino-6-(1-D-ribitylamino)uracil + Orthophosphate (R07280, EC 3.1.3.104). Catalysed by FMN hydrolase / 5-amino-6-(5-phospho-D-ribitylamino)uracil phosphatase: PST_0507.
5. New starting compound: D-Ribulose 5-phosphate <=> L-3,4-Dihydroxybutan-2-one 4-phosphate. D-Ribulose 5-phosphate <=> L-3,4-Dihydroxybutan-2-one 4-phosphate + Formate (R07281, EC 4.1.99.12). Catalysed by 3,4-dihydroxy 2-butanone 4-phosphate synthase / GTP cyclohydrolase II: ribBA-1.
6. 5-Amino-6-(1-D-ribitylamino)uracil + L-3,4-Dihydroxybutan-2-one 4-phosphate <=> 6,7-Dimethyl-8-(D-ribityl)lumazine. 5-Amino-6-(1-D-ribitylamino)uracil + L-3,4-Dihydroxybutan-2-one 4-phosphate <=> 6,7-Dimethyl-8-(D-ribityl)lumazine + 2 H2O + Orthophosphate (R04457, EC 2.5.1.78). Catalysed by 6,7-dimethyl-8-ribityllumazine synthase: ribH (PST_0838).
7. 6,7-Dimethyl-8-(D-ribityl)lumazine <=> Riboflavin. 2 6,7-Dimethyl-8-(D-ribityl)lumazine <=> Riboflavin + 5-Amino-6-(1-D-ribitylamino)uracil (R00066, EC 2.5.1.9). Catalysed by riboflavin synthase: ribE-1 (PST_0836).
8. Riboflavin <=> FMN. ATP + Riboflavin <=> ADP + FMN (R00549, EC 2.7.1.26). Catalysed by riboflavin kinase / FMN adenylyltransferase: ribF (PST_0963).
9. FMN <=> FAD. ATP + FMN <=> Diphosphate + FAD (R00161, EC 2.7.7.2). Catalysed by riboflavin kinase / FMN adenylyltransferase: ribF.

Ubiquinone biosynthesis, prokaryotes, chorismate (+ polyprenyl-PP) => ubiquinol (module M00117, complete in this genome)
1. Chorismate <=> 4-Hydroxybenzoate. 4-Hydroxybenzoate + Pyruvate <=> Chorismate (R01302, EC 4.1.3.40). Catalysed by chorismate lyase: PST_0429.
2. 4-Hydroxybenzoate + all-trans-Polyprenyl diphosphate <=> 4-Hydroxy-3-polyprenylbenzoate. all-trans-Polyprenyl diphosphate + 4-Hydroxybenzoate <=> 4-Hydroxy-3-polyprenylbenzoate + Diphosphate (R05000, EC 2.5.1.39). Catalysed by 4-hydroxybenzoate polyprenyltransferase: ubiA (PST_0428).
3. 4-Hydroxy-3-polyprenylbenzoate <=> 2-Polyprenylphenol. 2-Polyprenylphenol + CO2 <=> 4-Hydroxy-3-polyprenylbenzoate (R04985, EC 4.1.1.98). Catalysed by 4-hydroxy-3-polyprenylbenzoate decarboxylase: PST_0544; flavin prenyltransferase: PST_3677.
4. 2-Polyprenylphenol <=> 2-Polyprenyl-6-hydroxyphenol. 2-Polyprenylphenol + NADPH + H+ + Oxygen <=> 2-Polyprenyl-6-hydroxyphenol + NADP+ + H2O (R08768, EC 1.14.13.240). Catalysed by 2-polyprenylphenol 6-hydroxylase: ubiF (PST_4067).
5. 2-Polyprenyl-6-hydroxyphenol <=> 2-Polyprenyl-6-methoxyphenol. 2-Polyprenyl-6-hydroxyphenol + S-Adenosyl-L-methionine <=> 2-Polyprenyl-6-methoxyphenol + S-Adenosyl-L-homocysteine (R08769, EC 2.1.1.222). Catalysed by 2-polyprenyl-6-hydroxyphenyl methylase / 3-demethylubiquinone-9 3-methyltransferase: ubiG (PST_2323).
6. 2-Polyprenyl-6-methoxyphenol <=> 2-Methoxy-6-all-trans-polyprenyl-1,4-benzoquinol. 2-Polyprenyl-6-methoxyphenol + Oxygen <=> 2-Methoxy-6-all-trans-polyprenyl-1,4-benzoquinol + H2O (R12658, EC 1.14.13.-). Catalysed by 2-octaprenyl-6-methoxyphenol hydroxylase: ubiH (PST_4069).
7. 2-Methoxy-6-all-trans-polyprenyl-1,4-benzoquinol <=> 5-Methoxy-2-methyl-3-(all-trans-polyprenyl)benzene-1,4-diol. S-Adenosyl-L-methionine + 2-Methoxy-6-all-trans-polyprenyl-1,4-benzoquinol <=> S-Adenosyl-L-homocysteine + 5-Methoxy-2-methyl-3-(all-trans-polyprenyl)benzene-1,4-diol (R09737, EC 2.1.1.201). Catalysed by demethylmenaquinone methyltransferase / 2-methoxy-6-polyprenyl-1,4-benzoquinol methylase: ubiE (PST_0340).
8. 5-Methoxy-2-methyl-3-(all-trans-polyprenyl)benzene-1,4-diol <=> 3-Demethylubiquinol. 5-Methoxy-2-methyl-3-(all-trans-polyprenyl)benzene-1,4-diol + Reduced acceptor + Oxygen <=> 3-Demethylubiquinol + Acceptor + H2O (R12067, EC 1.14.99.60). Catalysed by 3-demethoxyubiquinol 3-hydroxylase: PST_0750.
9. 3-Demethylubiquinol <=> Ubiquinol. S-Adenosyl-L-methionine + 3-Demethylubiquinol <=> S-Adenosyl-L-homocysteine + Ubiquinol (R12657, EC 2.1.1.64). Catalysed by 2-polyprenyl-6-hydroxyphenyl methylase / 3-demethylubiquinone-9 3-methyltransferase: ubiG.

C5 isoprenoid biosynthesis, non-mevalonate pathway (module M00096, complete in this genome)
1. D-Glyceraldehyde 3-phosphate + Pyruvate <=> 1-Deoxy-D-xylulose 5-phosphate. Pyruvate + D-Glyceraldehyde 3-phosphate <=> 1-Deoxy-D-xylulose 5-phosphate + CO2 (R05636, EC 2.2.1.7). Catalysed by 1-deoxy-D-xylulose-5-phosphate synthase: dxs (PST_3706).
2. 1-Deoxy-D-xylulose 5-phosphate <=> 2-C-Methyl-D-erythritol 4-phosphate. 2-C-Methyl-D-erythritol 4-phosphate + NADP+ <=> 1-Deoxy-D-xylulose 5-phosphate + NADPH + H+ (R05688, EC 1.1.1.267). Catalysed by 1-deoxy-D-xylulose-5-phosphate reductoisomerase: dxr (PST_1543).
3. 2-C-Methyl-D-erythritol 4-phosphate <=> 4-(Cytidine 5'-diphospho)-2-C-methyl-D-erythritol. 2-C-Methyl-D-erythritol 4-phosphate + CTP <=> 4-(Cytidine 5'-diphospho)-2-C-methyl-D-erythritol + Diphosphate (R05633, EC 2.7.7.60). Catalysed by 2-C-methyl-D-erythritol 4-phosphate cytidylyltransferase: ispD (PST_1559).
4. 4-(Cytidine 5'-diphospho)-2-C-methyl-D-erythritol <=> 2-Phospho-4-(cytidine 5'-diphospho)-2-C-methyl-D-erythritol. 4-(Cytidine 5'-diphospho)-2-C-methyl-D-erythritol + ATP <=> 2-Phospho-4-(cytidine 5'-diphospho)-2-C-methyl-D-erythritol + ADP (R05634, EC 2.7.1.148). Catalysed by 4-diphosphocytidyl-2-C-methyl-D-erythritol kinase: ispE (PST_3186).
5. 2-Phospho-4-(cytidine 5'-diphospho)-2-C-methyl-D-erythritol <=> 2-C-Methyl-D-erythritol 2,4-cyclodiphosphate. 2-Phospho-4-(cytidine 5'-diphospho)-2-C-methyl-D-erythritol <=> 2-C-Methyl-D-erythritol 2,4-cyclodiphosphate + CMP (R05637, EC 4.6.1.12). Catalysed by 2-C-methyl-D-erythritol 2,4-cyclodiphosphate synthase: ispF (PST_1566).
6. 2-C-Methyl-D-erythritol 2,4-cyclodiphosphate <=> 1-Hydroxy-2-methyl-2-butenyl 4-diphosphate. 2-C-Methyl-D-erythritol 2,4-cyclodiphosphate + 2 Reduced ferredoxin <=> 1-Hydroxy-2-methyl-2-butenyl 4-diphosphate + H2O + 2 Oxidized ferredoxin (R08689, EC 1.17.7.1). Catalysed by (E)-4-hydroxy-3-methylbut-2-enyl-diphosphate synthase: ispG (PST_3031). Alternatively: 1-Hydroxy-2-methyl-2-butenyl 4-diphosphate + H2O + Oxidized flavodoxin <=> 2-C-Methyl-D-erythritol 2,4-cyclodiphosphate + Reduced flavodoxin (R10859, EC 1.17.7.3). Catalysed by (E)-4-hydroxy-3-methylbut-2-enyl-diphosphate synthase: ispG.
7. 1-Hydroxy-2-methyl-2-butenyl 4-diphosphate <=> Isopentenyl diphosphate. 1-Hydroxy-2-methyl-2-butenyl 4-diphosphate + 2 Reduced ferredoxin + 2 H+ <=> Isopentenyl diphosphate + 2 Oxidized ferredoxin + H2O (R05884, EC 1.17.7.4). Catalysed by 4-hydroxy-3-methylbut-2-en-1-yl diphosphate reductase: ispH (PST_0967).
8. Isopentenyl diphosphate <=> Dimethylallyl diphosphate (R01123, EC 5.3.3.2). Catalysed by isopentenyl-diphosphate Delta-isomerase: PST_3876.

Siroheme biosynthesis, glutamyl-tRNA => siroheme (module M00846, complete in this genome)
1. L-Glutamyl-tRNA(Glu) <=> (S)-4-Amino-5-oxopentanoate. Reaction R04109 (hemA), as in step 2 of module M00121.
2. (S)-4-Amino-5-oxopentanoate <=> 5-Aminolevulinate. Reaction R02272 (hemL), as in step 3 of module M00121.
3. 5-Aminolevulinate <=> Porphobilinogen. Reaction R00036 (hemB), as in step 4 of module M00121.
4. Porphobilinogen <=> Hydroxymethylbilane. Reaction R00084 (hemC), as in step 5 of module M00121.
5. Hydroxymethylbilane <=> Uroporphyrinogen III. Reaction R03165 (hemD), as in step 6 of module M00121.
6. Uroporphyrinogen III <=> Precorrin 2. 2 S-Adenosyl-L-methionine + Uroporphyrinogen III <=> 2 S-Adenosyl-L-homocysteine + Precorrin 2 (R03194, EC 2.1.1.107). Catalysed by uroporphyrin-III C-methyltransferase / precorrin-2 dehydrogenase / sirohydrochlorin ferrochelatase: cysG (PST_2288); uroporphyrin-III C-methyltransferase: cobA (PST_2412), nirE (PST_3537); uroporphyrin-III C-methyltransferase: PST_0526.
7. Precorrin 2 <=> Sirohydrochlorin. Precorrin 2 + NAD+ <=> Sirohydrochlorin + NADH + H+ (R03947, EC 1.3.1.76). Catalysed by uroporphyrin-III C-methyltransferase / precorrin-2 dehydrogenase / sirohydrochlorin ferrochelatase: cysG.
8. Sirohydrochlorin <=> Siroheme. Siroheme + 2 H+ <=> Fe2+ + Sirohydrochlorin (R02864, EC 4.99.1.4). Catalysed by uroporphyrin-III C-methyltransferase / precorrin-2 dehydrogenase / sirohydrochlorin ferrochelatase: cysG.

Shikimate pathway, phosphoenolpyruvate + erythrose-4P => chorismate (module M00022, complete in this genome)
1. Phosphoenolpyruvate + D-Erythrose 4-phosphate <=> 2-Dehydro-3-deoxy-D-arabino-heptonate 7-phosphate. Phosphoenolpyruvate + D-Erythrose 4-phosphate + H2O <=> 2-Dehydro-3-deoxy-D-arabino-heptonate 7-phosphate + Orthophosphate (R01826, EC 2.5.1.54). Catalysed by 3-deoxy-7-phosphoheptulonate synthase: aroF-2 (PST_1277), aroF-1 (PST_2024), PST_2510.
2. 2-Dehydro-3-deoxy-D-arabino-heptonate 7-phosphate <=> 3-Dehydroquinate. 2-Dehydro-3-deoxy-D-arabino-heptonate 7-phosphate <=> 3-Dehydroquinate + Orthophosphate (R03083, EC 4.2.3.4). Catalysed by 3-dehydroquinate synthase: aroB (PST_0559).
3. 3-Dehydroquinate <=> 3-Dehydroshikimate. 3-Dehydroquinate <=> 3-Dehydroshikimate + H2O (R03084, EC 4.2.1.10). Catalysed by 3-dehydroquinate dehydratase II: aroQ (PST_3272).
4. 3-Dehydroshikimate <=> Shikimate. Shikimate + NADP+ <=> 3-Dehydroshikimate + NADPH + H+ (R02413, EC 1.1.1.25). Catalysed by shikimate dehydrogenase: aroE-1 (PST_0027).
5. Shikimate <=> Shikimate 3-phosphate. ATP + Shikimate <=> ADP + Shikimate 3-phosphate (R02412, EC 2.7.1.71). Catalysed by shikimate kinase: aroK (PST_0558).
6. Shikimate 3-phosphate <=> 5-O-(1-Carboxyvinyl)-3-phosphoshikimate. Phosphoenolpyruvate + Shikimate 3-phosphate <=> Orthophosphate + 5-O-(1-Carboxyvinyl)-3-phosphoshikimate (R03460, EC 2.5.1.19). Catalysed by cyclohexadieny/prephenate dehydrogenase / 3-phosphoshikimate 1-carboxyvinyltransferase: PST_2339.
7. 5-O-(1-Carboxyvinyl)-3-phosphoshikimate <=> Chorismate. 5-O-(1-Carboxyvinyl)-3-phosphoshikimate <=> Chorismate + Orthophosphate (R01714, EC 4.2.3.5). Catalysed by chorismate synthase: aroC (PST_2433).

Tryptophan biosynthesis, chorismate => tryptophan (module M00023, complete in this genome)
1. Chorismate <=> Anthranilate. Chorismate + Ammonia <=> Anthranilate + Pyruvate + H2O (R00985, EC 4.1.3.27). Catalysed by anthranilate synthase component I: trpE (PST_0744); anthranilate synthase component II: trpG (PST_0745). Alternatively: Chorismate + L-Glutamine <=> Anthranilate + Pyruvate + L-Glutamate (R00986, EC 4.1.3.27). Catalysed by anthranilate synthase component I: trpE; anthranilate synthase component II: trpG.
2. Anthranilate <=> N-(5-Phospho-D-ribosyl)anthranilate. N-(5-Phospho-D-ribosyl)anthranilate + Diphosphate <=> Anthranilate + 5-Phospho-alpha-D-ribose 1-diphosphate (R01073, EC 2.4.2.18). Catalysed by anthranilate phosphoribosyltransferase: trpD (PST_0746).
3. N-(5-Phospho-D-ribosyl)anthranilate <=> 1-(2-Carboxyphenylamino)-1-deoxy-D-ribulose 5-phosphate (R03509, EC 5.3.1.24). Catalysed by phosphoribosylanthranilate isomerase: trpF (PST_1779).
4. 1-(2-Carboxyphenylamino)-1-deoxy-D-ribulose 5-phosphate <=> Indoleglycerol phosphate. 1-(2-Carboxyphenylamino)-1-deoxy-D-ribulose 5-phosphate <=> Indoleglycerol phosphate + CO2 + H2O (R03508, EC 4.1.1.48). Catalysed by indole-3-glycerol phosphate synthase: trpC (PST_0747).
5. Indoleglycerol phosphate <=> L-Tryptophan. L-Serine + Indoleglycerol phosphate <=> L-Tryptophan + D-Glyceraldehyde 3-phosphate + H2O (R02722, EC 4.2.1.20). Catalysed by tryptophan synthase alpha chain: trpA (PST_2896); tryptophan synthase beta chain: PST_1743, PST_2895.

Threonine biosynthesis, aspartate => homoserine => threonine (module M00018, complete in this genome)
1. L-Aspartate <=> 4-Phospho-L-aspartate. ATP + L-Aspartate <=> ADP + 4-Phospho-L-aspartate (R00480, EC 2.7.2.4). Catalysed by aspartate kinase: PST_0177, lysC (PST_1370).
2. 4-Phospho-L-aspartate <=> L-Aspartate 4-semialdehyde. L-Aspartate 4-semialdehyde + Orthophosphate + NADP+ <=> 4-Phospho-L-aspartate + NADPH + H+ (R02291, EC 1.2.1.11). Catalysed by aspartate-semialdehyde dehydrogenase: asd-1 (PST_1775).
3. L-Aspartate 4-semialdehyde <=> L-Homoserine. L-Homoserine + NAD+ <=> L-Aspartate 4-semialdehyde + NADH + H+ (R01773, EC 1.1.1.3). Catalysed by homoserine dehydrogenase: hom (PST_1198). Alternatively: L-Homoserine + NADP+ <=> L-Aspartate 4-semialdehyde + NADPH + H+ (R01775, EC 1.1.1.3). Catalysed by homoserine dehydrogenase: hom.
4. L-Homoserine <=> O-Phospho-L-homoserine. ATP + L-Homoserine <=> ADP + O-Phospho-L-homoserine (R01771, EC 2.7.1.39). Catalysed by phosphoserine / homoserine phosphotransferase: thrH (PST_2028); homoserine kinase type II: thrB (PST_0112).
5. O-Phospho-L-homoserine <=> L-Threonine. O-Phospho-L-homoserine + H2O <=> L-Threonine + Orthophosphate (R01466, EC 4.2.3.1). Catalysed by threonine synthase: thrC (PST_1199).

Lycopene biosynthesis, geranylgeranyl-PP => lycopene (module M00097, complete in this genome)
1. Geranylgeranyl diphosphate <=> Prephytoene diphosphate. 2 Geranylgeranyl diphosphate <=> Diphosphate + Prephytoene diphosphate (R02065, EC 2.5.1.32). Catalysed by 15-cis-phytoene synthase: PST_3872.
2. Prephytoene diphosphate <=> 15-cis-Phytoene. Prephytoene diphosphate <=> Diphosphate + 15-cis-Phytoene (R04218, EC 2.5.1.32). Catalysed by 15-cis-phytoene synthase: PST_3872.
3. 15-cis-Phytoene <=> 15,9'-dicis-Phytofluene. Reaction R09653. No gene is listed for this step.
4. 15,9'-dicis-Phytofluene <=> 9,15,9'-tricis-zeta-Carotene. Reaction R09654. No gene is listed for this step.
5. 9,15,9'-tricis-zeta-Carotene <=> 9,9'-dicis-zeta-Carotene. Reaction R09655. No gene is listed for this step.
6. 9,9'-dicis-zeta-Carotene <=> 7,9,9'-tricis-Neurosporene. Reaction R09656. No gene is listed for this step.
7. 7,9,9'-tricis-Neurosporene <=> 7,9,7',9'-tetracis-Lycopene. Reaction R09658. No gene is listed for this step.
8. 7,9,7',9'-tetracis-Lycopene <=> Lycopene. Reaction R07512. No gene is listed for this step.
9. From the product of step 2: 15-cis-Phytoene <=> all-trans-Phytofluene. 15-cis-Phytoene + Acceptor <=> all-trans-Phytofluene + Reduced acceptor (R09692, EC 1.3.99.28, 1.3.99.29, 1.3.99.31). Catalysed by phytoene desaturase: PST_3873.
10. all-trans-Phytofluene <=> all-trans-zeta-Carotene. all-trans-Phytofluene + Acceptor <=> all-trans-zeta-Carotene + Reduced acceptor (R04787, EC 1.3.99.28, 1.3.99.29, 1.3.99.31). Catalysed by phytoene desaturase: PST_3873.
11. all-trans-zeta-Carotene <=> all-trans-Neurosporene. all-trans-zeta-Carotene + Reduced acceptor + Oxygen <=> all-trans-Neurosporene + 2 H2O + Acceptor (R04798, EC 1.3.99.26, 1.3.99.28, 1.3.99.31). Catalysed by phytoene desaturase: PST_3873.
12. all-trans-Neurosporene <=> Lycopene. all-trans-Neurosporene + Reduced acceptor + Oxygen <=> Lycopene + Acceptor + 2 H2O (R04800, EC 1.3.99.26, 1.3.99.31). Catalysed by phytoene desaturase: PST_3873.

Pantothenate biosynthesis, valine/L-aspartate => pantothenate (module M00119, complete in this genome)
1. L-Valine <=> 3-Methyl-2-oxobutanoic acid. Reaction R01214 (ilvE), as in step 5 of module M00019.
2. 3-Methyl-2-oxobutanoic acid <=> 2-Dehydropantoate. 5,10-Methylenetetrahydrofolate + 3-Methyl-2-oxobutanoic acid + H2O <=> Tetrahydrofolate + 2-Dehydropantoate (R01226, EC 2.1.2.11). Catalysed by 3-methyl-2-oxobutanoate hydroxymethyltransferase: panB (PST_3296).
3. 2-Dehydropantoate <=> (R)-Pantoate. (R)-Pantoate + NADP+ <=> 2-Dehydropantoate + NADPH + H+ (R02472, EC 1.1.1.169). Catalysed by 2-dehydropantoate 2-reductase: panE-1 (PST_2025), panE-2 (PST_3155).
4. New starting compound: L-Aspartate <=> beta-Alanine. L-Aspartate <=> beta-Alanine + CO2 (R00489, EC 4.1.1.11). Catalysed by aspartate 1-decarboxylase: PST_3298.
5. (R)-Pantoate + beta-Alanine <=> Pantothenate. ATP + (R)-Pantoate + beta-Alanine <=> AMP + Diphosphate + Pantothenate (R02473, EC 6.3.2.1). Catalysed by pantoate--beta-alanine ligase: panC (PST_3297).

Deferoxamine biosynthesis, lysine => deferoxamine E/B (module M01053, complete in this genome)
1. L-Lysine <=> Cadaverine. L-Lysine <=> Cadaverine + CO2 (R00462, EC 4.1.1.18). Catalysed by lysine decarboxylase: PST_3698.
2. Cadaverine => N-Hydroxycadaverine. Cadaverine + FADH2 + Oxygen <=> N-Hydroxycadaverine + FAD + H2O (R13598, EC 1.14.13.-). Catalysed by putrescine/cadaverine/1,3-diaminopropane N-hydroxylase: PST_3699.
3. N-Hydroxycadaverine => N1-Hydroxy-N1-succinylcadaverine. N-Hydroxycadaverine + Succinyl-CoA <=> N1-Hydroxy-N1-succinylcadaverine + CoA (R13599, EC 2.3.1.-). Catalysed by hydroxycadaverine acyltransferase: PST_3701.
4. N1-Hydroxy-N1-succinylcadaverine => Desferrioxamine G1. 3 N1-Hydroxy-N1-succinylcadaverine + ATP <=> Desferrioxamine G1 + Diphosphate + AMP + H2O (R13601, EC 6.3.2.-). Catalysed by desferrioxamine E synthetase: PST_3702.
5. Desferrioxamine G1 => Desferrioxamine E. Desferrioxamine G1 + ATP <=> Desferrioxamine E + Diphosphate + AMP (R13602, EC 2.3.1.-). Catalysed by desferrioxamine E synthetase: PST_3702.
6. From the product of step 2: N-Hydroxycadaverine => N-Hydroxy-N-acetylcadaverine. N-Hydroxycadaverine + Acetyl-CoA <=> N-Hydroxy-N-acetylcadaverine + CoA (R13600). Catalysed by hydroxycadaverine acyltransferase: PST_3701.
7. N-Hydroxy-N-acetylcadaverine + N1-Hydroxy-N1-succinylcadaverine => Deferoxamine. Reaction R13603. No gene is listed for this step.

Leucine biosynthesis, 2-oxoisovalerate => 2-oxoisocaproate (module M00432, complete in this genome)
1. 3-Methyl-2-oxobutanoic acid + Acetyl-CoA <=> alpha-Isopropylmalate. alpha-Isopropylmalate + CoA <=> Acetyl-CoA + 3-Methyl-2-oxobutanoic acid + H2O (R01213, EC 2.3.3.13). Catalysed by 2-isopropylmalate synthase: leuA (PST_3016), PST_3240.
2. alpha-Isopropylmalate <=> (2R,3S)-3-Isopropylmalate. alpha-Isopropylmalate <=> 2-Isopropylmaleate + H2O (R03968, EC 4.2.1.33). Catalysed by 3-isopropylmalate/(R)-2-methylmalate dehydratase large subunit: leuC (PST_1772); 3-isopropylmalate/(R)-2-methylmalate dehydratase small subunit: leuD (PST_1773). Then: (2R,3S)-3-Isopropylmalate <=> 2-Isopropylmaleate + H2O (R04001, EC 4.2.1.33). Catalysed by 3-isopropylmalate/(R)-2-methylmalate dehydratase large subunit: leuC; 3-isopropylmalate/(R)-2-methylmalate dehydratase small subunit: leuD.
3. (2R,3S)-3-Isopropylmalate => 4-Methyl-2-oxopentanoate. (2R,3S)-3-Isopropylmalate + NAD+ <=> (2S)-2-Isopropyl-3-oxosuccinate + NADH + H+ (R04426, EC 1.1.1.85). Catalysed by 3-isopropylmalate dehydrogenase: leuB (PST_1774). Then: 4-Methyl-2-oxopentanoate + CO2 <=> (2S)-2-Isopropyl-3-oxosuccinate (R01652). Non-enzymatic.

dTDP-L-Rha biosynthesis, Glc-1P => dTDP-L-Rha (module M00793, complete in this genome)
1. D-Glucose 1-phosphate <=> dTDP-glucose. dTTP + D-Glucose 1-phosphate <=> Diphosphate + dTDP-glucose (R02328, EC 2.7.7.24). Catalysed by glucose-1-phosphate thymidylyltransferase: PST_0083.
2. dTDP-glucose <=> dTDP-4-oxo-6-deoxy-D-glucose. dTDP-glucose <=> dTDP-4-oxo-6-deoxy-D-glucose + H2O (R06513, EC 4.2.1.46). Catalysed by dTDP-glucose 4,6-dehydratase: rfbB-2 (PST_0084).
3. dTDP-4-oxo-6-deoxy-D-glucose <=> dTDP-4-dehydro-beta-L-rhamnose (R06514, EC 5.1.3.13). Catalysed by dTDP-4-dehydrorhamnose 3,5-epimerase: PST_0082.
4. dTDP-4-dehydro-beta-L-rhamnose <=> dTDP-L-rhamnose. dTDP-L-rhamnose + NADP+ <=> dTDP-4-dehydro-beta-L-rhamnose + NADPH + H+ (R02777, EC 1.1.1.133). Catalysed by dTDP-4-dehydrorhamnose reductase: PST_0081, PST_0815, PST_2880, PST_3286.

Zeaxanthin biosynthesis, lycopene => beta-carotene => zeaxanthin (module M01045, complete in this genome)
1. Lycopene <=> gamma-Carotene (R05341, EC 5.5.1.19). Catalysed by lycopene beta-cyclase: PST_3874.
2. gamma-Carotene <=> beta-Carotene (R03824, EC 5.5.1.19). Catalysed by lycopene beta-cyclase: PST_3874.
3. beta-Carotene <=> beta-Cryptoxanthin. beta-Carotene + 2 Reduced ferredoxin + H+ + Oxygen <=> beta-Cryptoxanthin + 2 Oxidized ferredoxin + H2O (R07558, EC 1.14.15.24). Catalysed by beta-carotene 3-hydroxylase: crtZ (PST_3871).
4. beta-Cryptoxanthin <=> Zeaxanthin. beta-Cryptoxanthin + 2 Reduced ferredoxin + H+ + Oxygen <=> Zeaxanthin + 2 Oxidized ferredoxin + H2O (R07559, EC 1.14.15.24). Catalysed by beta-carotene 3-hydroxylase: crtZ.

Phenylalanine biosynthesis, chorismate => phenylpyruvate => phenylalanine (module M00024, complete in this genome)
1. Chorismate <=> Prephenate (R01715, EC 5.4.99.5). Catalysed by chorismate mutase / prephenate dehydratase: pheA (PST_2341).
2. Prephenate <=> Phenylpyruvate. Prephenate <=> Phenylpyruvate + H2O + CO2 (R01373, EC 4.2.1.51). Catalysed by chorismate mutase / prephenate dehydratase: pheA.
3. Phenylpyruvate <=> L-Phenylalanine. L-Phenylalanine + 2-Oxoglutarate <=> Phenylpyruvate + L-Glutamate (R00694, EC 2.6.1.1, 2.6.1.57, 2.6.1.9). Catalysed by aspartate aminotransferase: phhC (PST_3564); histidinol-phosphate aminotransferase: hisC (PST_1047), hisC2 (PST_2340); aromatic-amino-acid transaminase: aspC (PST_2998).

C10-C20 isoprenoid biosynthesis, bacteria (module M00364, complete in this genome)
1. Dimethylallyl diphosphate + Isopentenyl diphosphate <=> Geranyl diphosphate. Dimethylallyl diphosphate + Isopentenyl diphosphate <=> Diphosphate + Geranyl diphosphate (R01658, EC 2.5.1.1). Catalysed by geranylgeranyl diphosphate synthase, type II: ispA (PST_3705), PST_3877.
2. Geranyl diphosphate + Isopentenyl diphosphate <=> trans,trans-Farnesyl diphosphate. Geranyl diphosphate + Isopentenyl diphosphate <=> Diphosphate + trans,trans-Farnesyl diphosphate (R02003, EC 2.5.1.10). Catalysed by geranylgeranyl diphosphate synthase, type II: ispA, PST_3877.
3. trans,trans-Farnesyl diphosphate + Isopentenyl diphosphate <=> Geranylgeranyl diphosphate. trans,trans-Farnesyl diphosphate + Isopentenyl diphosphate <=> Diphosphate + Geranylgeranyl diphosphate (R02061, EC 2.5.1.29). Catalysed by geranylgeranyl diphosphate synthase, type II: ispA, PST_3877.

Tyrosine biosynthesis, chorismate => arogenate => tyrosine (module M00040, complete in this genome)
1. Chorismate <=> Prephenate. Reaction R01715 (pheA), as in step 1 of module M00024.
2. Prephenate <=> L-Arogenate. Oxaloacetate + L-Arogenate <=> L-Aspartate + Prephenate (R01731, EC 2.6.1.57). Catalysed by aromatic-amino-acid transaminase: aspC.
3. L-Arogenate <=> L-Tyrosine. L-Arogenate + NAD+ <=> L-Tyrosine + CO2 + NADH + H+ (R00732, EC 1.3.1.43). Catalysed by cyclohexadieny/prephenate dehydrogenase / 3-phosphoshikimate 1-carboxyvinyltransferase: PST_2339.

Cysteine biosynthesis, serine => cysteine (module M00021, complete in this genome)
1. L-Serine <=> O-Acetyl-L-serine. L-Serine + Acetyl-CoA <=> O-Acetyl-L-serine + CoA (R00586, EC 2.3.1.30). Catalysed by serine O-acetyltransferase: cysE (PST_1353), PST_3026, cysE2 (PST_3044).
2. O-Acetyl-L-serine + Hydrogen sulfide <=> L-Cysteine. O-Acetyl-L-serine + Hydrogen sulfide <=> L-Cysteine + Acetate (R00897, EC 2.5.1.47). Catalysed by cysteine synthase: cysK (PST_2476).

Histidine biosynthesis, PRPP => histidine (module M00026, partly present)
1. 5-Phospho-alpha-D-ribose 1-diphosphate <=> 1-(5-Phospho-D-ribosyl)-ATP. 1-(5-Phospho-D-ribosyl)-ATP + Diphosphate <=> ATP + 5-Phospho-alpha-D-ribose 1-diphosphate (R01071, EC 2.4.2.17). Catalysed by ATP phosphoribosyltransferase: hisG (PST_1045); ATP phosphoribosyltransferase regulatory subunit: PST_3664.
2. 1-(5-Phospho-D-ribosyl)-ATP <=> Phosphoribosyl-AMP. 1-(5-Phospho-D-ribosyl)-ATP + H2O <=> Phosphoribosyl-AMP + Diphosphate (R04035, EC 3.6.1.31). Catalysed by phosphoribosyl-ATP pyrophosphohydrolase: hisE (PST_0336).
3. Phosphoribosyl-AMP <=> 5-(5-Phospho-D-ribosylaminoformimino)-1-(5-phosphoribosyl)-imidazole-4-carboxamide. Phosphoribosyl-AMP + H2O <=> 5-(5-Phospho-D-ribosylaminoformimino)-1-(5-phosphoribosyl)-imidazole-4-carboxamide (R04037, EC 3.5.4.19). Catalysed by phosphoribosyl-AMP cyclohydrolase: hisI (PST_0337).
